Cardiolipin Biosynthesis CL(18:2(9Z,12Z)/18:0/20:5(5Z,8Z,11Z,14Z,17Z)/20:3(11Z,14Z,17Z)) (SMP0217338)

Organism: Homo sapiens
Category: Metabolite Pathway / Metabolic

Description
Cardiolipin (CL) is an important component of the inner mitochondrial membrane where it constitutes about 20% of the total lipid composition. It is essential for the optimal function of numerous enzymes that are involved in mitochondrial energy metabolism (Wikipedia). Cardiolipin biosynthesis occurs mainly in the mitochondria, but there also exists an alternative synthesis route for CDP-diacylglycerol that takes place in the endoplasmic reticulum. This second route may supplement this pathway. All membrane-localized enzymes are coloured dark green in the image. First, dihydroxyacetone phosphate (or glycerone phosphate) from glycolysis is used by the cytosolic enzyme glycerol-3-phosphate dehydrogenase [NAD(+)] to synthesize sn-glycerol 3-phosphate. Second, the mitochondrial outer membrane enzyme glycerol-3-phosphate acyltransferase esterifies an acyl-group to the sn-1 position of sn-glycerol 3-phosphate to form 1-acyl-sn-glycerol 3-phosphate (lysophosphatidic acid or LPA). Third, the enzyme 1-acyl-sn-glycerol-3-phosphate acyltransferase converts LPA into phosphatidic acid (PA or 1,2-diacyl-sn-glycerol 3-phosphate) by esterifying an acyl-group to the sn-2 position of the glycerol backbone. PA is then transferred to the inner mitochondrial membrane to continue cardiolipin synthesis. Fourth, magnesium-dependent phosphatidate cytidylyltransferase catalyzes the conversion of PA into CDP-diacylglycerol. Fifth, CDP-diacylglycerol--glycerol-3-phosphate 3-phosphatidyltransferase synthesizes phosphatidylglycerophosphate (PGP). Sixth, phosphatidylglycerophosphatase and protein-tyrosine phosphatase dephosphorylates PGP to form phosphatidylglycerol (PG). Last, cardiolipin synthase catalyzes the synthesis of cardiolipin by transferring a phosphatidyl group from a second CDP-diacylglycerol to PG. It requires a divalent metal cation cofactor.

References
PMID 16678169, PMID 21173190, PMID 22409430, PMID 16460752, PMID 24549054, PMID 7772607, PMID 14702039, PMID 17974005